Path2Models BMID000000140781: Tyrosine metabolism
Organism: Desulfobacterium autotrophicum (strain ATCC 43914 / DSM 3382 / HRM2)
17 reactions and 17 genes.
The model assigns no subsystems; reactions are grouped by the KEGG pathway of their KEGG reaction, so a group may be only a fragment of its pathway. Arrows are two-way because the pipeline did not curate directions.

reaction | equation | compartment | EC | gene rule | PMID
MNXR55694_i: L-Normetanephrine:oxygen oxidoreductase (deaminating) (copper-containing) | H2O + dioxygen + L-Normetanephrine <=> NH4(+) + 3-methoxy-4-hydroxyphenylglycolaldehyde + hydrogen peroxide | intracellular | 1.4.3.4 | HRM2_07830 or MetaCyc_GHLR_783_MONOMER | -
MNXR56292_i: L-Metanephrine:oxygen oxidoreductase (deaminating) (flavin-containing) | H(+) + H2O + dioxygen + Metanephrine <=> H(+) + 3-methoxy-4-hydroxyphenylglycolaldehyde + hydrogen peroxide + methylammonium | intracellular | 1.4.3.4 | HRM2_07830 or MetaCyc_GHLR_783_MONOMER | -
MNXR177_i: 3-Methoxy-4-hydroxyphenylglycolaldehyde:NAD+ oxidoreductase | 2 H(+) + NADH(2-) + vanillylmandelate <=> 3-methoxy-4-hydroxyphenylglycolaldehyde + H2O + NAD(+) | intracellular | 1.2.1.3, 1.2.1.5 | MetaCyc_GHLR_1164_MONOMER or MetaCyc_GHLR_3858_MONOMER | -
MNXR111_i: 3,4-dihydroxyphenylethyleneglycol:NAD+ oxidoreductase | 3,4-dihydroxyphenylethyleneglycol + NAD(+) <=> H(+) + NADH(2-) + 3,4-dihydroxymandelaldehyde | intracellular | 1.1.1.1 | HRM2_02030 or HRM2_15420 or MetaCyc_GHLR_203_MONOMER or MetaCyc_GHLR_1248_MONOMER or MetaCyc_GHLR_1367_MONOMER or MetaCyc_GHLR_1542_MONOMER or MetaCyc_GHLR_1545_MONOMER or MetaCyc_GHLR_2962_MONOMER | -
MNXR54918_i: 4-[(1R)-2-Amino-1-hydroxyethyl]-1,2-benzenediol:oxygen oxidoreductase(deaminating)(flavin-containing) | H(+) + H2O + dioxygen + noradrenaline <=> H(+) + NH4(+) + 3,4-dihydroxymandelaldehyde + hydrogen peroxide | intracellular | 1.4.3.4 | HRM2_07830 or MetaCyc_GHLR_783_MONOMER | -
MNXR54917_i: 4-[(1R)-1-Hydroxy-2-(methylamino)ethyl]-1,2-benzenediol:oxygen oxidoreductase(deaminating)(flavin-containing) | H2O + R-adrenaline + dioxygen <=> 3,4-dihydroxymandelaldehyde + hydrogen peroxide + methylammonium | intracellular | 1.4.3.4 | HRM2_07830 or MetaCyc_GHLR_783_MONOMER | -
MNXR117_i: 3,4-Dihydroxymandelaldehyde:NAD+ oxidoreductase | H(+) + H(+) + NADH(2-) + 3,4-dihydroxymandelate <=> 3,4-dihydroxymandelaldehyde + H2O + NAD(+) | intracellular | 1.2.1.3, 1.2.1.5 | MetaCyc_GHLR_1164_MONOMER or MetaCyc_GHLR_3858_MONOMER | -
MNXR15629_i: 4-Hydroxyphenylethanol:NAD+ oxidoreductase | H(+) + NADH(2-) + (4-hydroxyphenyl)acetaldehyde <=> 2-(4-hydroxyphenyl)ethanol + NAD(+) | intracellular | 1.1.1.1, 1.1.1.90 | MetaCyc_GHLR_203_MONOMER or MetaCyc_GHLR_1248_MONOMER or MetaCyc_GHLR_1367_MONOMER or MetaCyc_GHLR_1542_MONOMER or MetaCyc_GHLR_1545_MONOMER or MetaCyc_GHLR_2962_MONOMER | -
MNXR115_i: 3,4-Dihydroxyphenylacetaldehyde:NAD+ oxidoreductase | 2 H(+) + NADH(2-) + (3,4-dihydroxyphenyl)acetate <=> 3,4-dihydroxyphenylacetaldehyde + H2O + NAD(+) | intracellular | 1.2.1.29, 1.2.1.3, 1.2.1.5 | MetaCyc_GHLR_1164_MONOMER or MetaCyc_GHLR_3858_MONOMER | -
MNXR222_i: 4-(2-Aminoethyl)-1,2-benzenediol:oxygen oxidoreductase(deaminating)(flavin-containing) | H2O + dopamine + dioxygen <=> 3,4-dihydroxyphenylacetaldehyde + NH4(+) + hydrogen peroxide | intracellular | 1.4.3.21, 1.4.3.4, 1.4.3.6, 1.4.9.2 | HRM2_07830 or MetaCyc_GHLR_783_MONOMER | -
MNXR179_i: 3-Methoxytyramine:oxygen oxidoreductase (deaminating) (copper-containing) | H2O + 3-methoxytyramine + dioxygen <=> NH4(+) + hydrogen peroxide + (4-hydroxy-3-methoxyphenyl)acetaldehyde | intracellular | 1.4.3.4 | HRM2_07830 | -
MNXR5174_i: Tyramine:oxygen oxidoreductase(deaminating)(flavin-containing) | H2O + dioxygen + tyramine <=> NH4(+) + hydrogen peroxide + (4-hydroxyphenyl)acetaldehyde | intracellular | 1.4.3.21, 1.4.3.22, 1.4.3.4, 1.4.3.6, 1.4.9.2 | HRM2_07830 | -
MNXR14134_i: L-Tyrosine:oxygen oxidoreductase (deaminating) | H(+) + H2O + dioxygen + L-tyrosine zwitterion <=> H(+) + NH4(+) + 3-(4-hydroxyphenyl)pyruvate + hydrogen peroxide | intracellular | 1.4.3.2 | HRM2_24750 or HRM2_31380 or HRM2_37910 | -
MNXR32524_i: L-tyrosine:2-oxoglutarate aminotransferase | 2-oxoglutarate + L-tyrosine zwitterion <=> 3-(4-hydroxyphenyl)pyruvate + L-glutamate | intracellular | 2.6.1.1, 2.6.1.5, 2.6.1.57, 2.6.1.9 | HRM2_31380 or HRM2_24750 or HRM2_37910 | -
MNXR18726_i: L-tyrosine:pyruvate aminotransferase | pyruvate + L-tyrosine zwitterion <=> 3-(4-hydroxyphenyl)pyruvate + L-alanine zwitterion | intracellular | 2.6.1.58 | HRM2_24750 or HRM2_31380 or HRM2_37910 | -
MNXR4909_i: Succinate-semialdehyde:NAD+ oxidoreductase | 2 H(+) + NADH(2-) + succinate(2-) <=> 4-oxobutanoate + H2O + NAD(+) | intracellular | 1.2.1.16, 1.2.1.24 | MetaCyc_GHLR_2885_MONOMER | -
MNXR4910_i: Succinate-semialdehyde:NADP+ oxidoreductase | 2 H(+) + succinate(2-) + NADPH <=> 4-oxobutanoate + H2O + NADP(+) | intracellular | 1.2.1.16, 1.2.1.79 | MetaCyc_GHLR_364_MONOMER | -